Cysteine and methionine metabolism in Clostridium perfringens
Subsystem of 1502.338 (emmamglass/PATHGENN), a genome-scale metabolic model of Clostridium perfringens. It holds 26 reactions and 34 genes.
The model file names no subsystems; reactions are grouped by the subsystem or pathway that their identifiers have in BiGG, VMH, KEGG or MetaCyc, so a group may be only a fragment of its pathway.
Gene identifiers with a prefix, such as cpf:CPF_0169, appear to be sequence matches in KEGG and can belong to other species.

1. L-Cystine L-Cysteine-Lyase (Deaminating) (rxn01735_c), EC 4.4.1.1, 4.4.1.8
   L-Cystine + H2O <-> Thiocysteine + NH3 + Pyruvate  (cytosol)
   Genes: cpf:CPF_0169

2. 3-Mercaptopyruvate:cyanide sulfurtransferase (rxn02229_c), EC 2.8.1.2
   Mercaptopyruvate + Sulfite <-> Pyruvate + H2S2O3  (cytosol)
   Genes: ipo:Ilyop_2771

3. Beta-cystathionase (rxn30634_c), EC 4.4.1.8
   (2R)-2-azaniumyl-4-{[(2R)-2-azaniumyl-2-carboxylatoethyl]sulfanyl}butanoate + H2O -> Homocysteine + NH3 + Pyruvate  (cytosol)
   Genes: cpf:CPF_0169

4. 5-Methyltetrahydrofolate:L-homocysteine S-methyltransferase (rxn35345_c), EC 2.1.1.13
   Homocysteine + 5-Methyltetrahydrofolate <-> L-Methionine + Tetrahydrofolate  (cytosol)
   Genes: cpr:CPR_1406

5. L-Methionine methanethiol-lyase (deaminating) (rxn30731_c), EC 4.4.1.11
   L-Methionine + H2O -> 2-Oxobutyrate + MTTL + NH3  (cytosol)
   Genes: fls:GLV81_04250 or cbi:CLJ_B0032

6. 2-keto-4-methylthiobutyrate transamination (rxn32249_c), EC 2.6.1.5, 2.6.1.57
   4-methylthio 2-oxobutyrate + L-Glutamate <-> 2-Oxoglutarate + L-Methionine  (cytosol)
   Genes: mdv:C5Q96_00430

7. L-Cysteate:2-oxoglutarate aminotransferase (rxn33740_c), EC 2.6.1.1
   L-Cysteate + 2-Oxoglutarate <-> 3-Sulfopyruvate + L-Glutamate  (cytosol)
   Genes: cpe:CPE1670

8. 3-Sulfino-L-Alanine:2-Oxoglutarate Aminotransferase (rxn33295_c), EC 2.6.1.1
   2-Oxoglutarate + 3-Sulfinoalanine <-> 3-Sulfinopyruvate + L-Glutamate  (cytosol)
   Genes: cpe:CPE1670

9. CGT (rxn34671_c), EC 2.6.1.1, 2.6.1.3
   L-Glutamate + Mercaptopyruvate <-> 2-Oxoglutarate + L-Cysteine  (cytosol)
   Genes: cpe:CPE1670

10. L-Cysteine Hydrogen-Sulfide-Lyase (Deaminating; Pyruvate-Forming) (rxn33352_c), EC 4.1.99.1, 4.4.1.1, 4.4.1.28
   L-Cysteine + H2O -> H2S + NH3 + Pyruvate + H+  (cytosol)
   Genes: cpf:CPF_0169 or mig:Metig_0767

11. O-Acetyl-L-Homoserine:Hydrogen Sulfide S-(3-Amino-3-Carboxypropyl)Transferase (rxn35281_c), EC 2.5.1.49, 4.2.99.10
   O-Acetyl-L-homoserine + H2S -> Acetate + Homocysteine  (cytosol)
   Genes: aeq:AEQU_1955 or bko:CKF48_03020

12. ADENOSYLHOMOCYSTEINASE-RXN (rxn33400_c), EC 3.3.1.1
   H2O + S-Adenosyl-homocysteine <-> Homocysteine + Adenosine  (cytosol)
   Genes: stl:stu0293

13. Cysteine Synthase (rxn32343_c), EC 2.5.1.47, 2.5.1.65
   H2S + O-Acetyl-L-serine -> Acetate + L-Cysteine  (cytosol)
   Genes: pfla:Pflav_073950 or cpe:CPE1322 or cpr:CPR_0166

14. Methionine Adenosyltransferase (rxn28979_c), EC 2.5.1.6
   H2O + ATP + L-Methionine -> Phosphate + PPi + S-Adenosyl-L-methionine + H+  (cytosol)
   Genes: cpf:CPF_2435

15. DNA (cytosine-5-)-methyltransferase (rxn35283_c), EC 2.1.1.37
   S-Adenosyl-L-methionine + DNA cytosine <-> S-Adenosyl-homocysteine + DNA 5-methylcytosine + H+  (cytosol)
   Genes: cac:CA_C1501 or azi:AzCIB_0130 or ank:AnaeK_3948 or cbo:CBO2328

16. S-Adenosyl-L-homocysteine homocysteinylribohydrolase (rxn00143_c), EC 3.2.2.9
   H2O + S-Adenosyl-homocysteine <-> S-Ribosylhomocysteine + Adenine  (cytosol)
   Genes: bww:bwei_1613 or cpf:CPF_1305 or cpf:CPF_0063

17. 5'-methylthioadenosine nucleosidase (rxn30734_c), EC 3.2.2.16, 3.2.2.9
   H2O + 5-Methylthioadenosine <-> 5-Methylthio-D-ribose + Adenine  (cytosol)
   Genes: bww:bwei_1613 or cpf:CPF_1305 or cpf:CPF_0063

18. S-Methyl-5'-Thioadenosine:Phosphate S-Methyl-5-Thio-Alpha-D-Ribosyl-Transferase (rxn01022_c), EC 2.4.2.28
   methylthioribose-1-phosphate + Adenine -> Phosphate + 5-Methylthioadenosine  (cytosol)
   Genes: thef:E1B22_09150

19. Putrescine Aminopropyltransferase (rxn28988_c), EC 2.5.1.16
   Putrescine + S-Adenosylmethioninamine <-> H+ + 5-Methylthioadenosine + Spermidine  (cytosol)
   Genes: cpe:CPE0550

20. S-Adenosylmethioninamine:Spermidine 3-Aminopropyltransferase (rxn34576_c), EC 2.5.1.16, 2.5.1.22
   Spermine + H+ + 5-Methylthioadenosine <-> Spermidine + S-Adenosylmethioninamine  (cytosol)
   Genes: cpe:CPE0550

21. S-(5-deoxy-D-ribos-5-yl)-L-homocysteine homocysteine-lyase[(4S)-4,5-dihydroxypentan-2,3-dione-forming] (rxn14169_c), EC 4.4.1.21
   S-Ribosylhomocysteine -> N-(3-Oxododecanoyl)homoserine lactone + Homocysteine  (cytosol)
   Genes: cpe:CPE0178

22. Adenosylmethionine Decarboxylase (rxn32132_c), EC 4.1.1.50
   S-Adenosyl-L-methionine + H+ -> CO2 + S-Adenosylmethioninamine  (cytosol)
   Genes: cpe:CPE0548

23. 3-Sulfino-L-alanine 4-carboxy-lyase (rxn00624_c), EC 4.1.1.12
   3-Sulfinoalanine + H+ <-> Sulfur dioxide + L-Alanine  (cytosol)
   Genes: cpe:CPE0341 or cpe:CPE1001

24. Serine Acetyltransferase (rxn27109_c), EC 2.3.1.30
   Acetyl-CoA + L-Serine <-> O-Acetyl-L-serine + CoA  (cytosol)
   Genes: cpe:CPE1321

25. L-Serine hydro-lyase (deaminating) (rxn00426_c), EC 4.3.1.17
   L-Serine <-> Dehydroalanine + H2O  (cytosol)
   Genes: cpf:CPF_1246 or cpe:CPE0988 or cpe:CPE2623 or cpe:CPE2624

26. 3-Mercaptolactate:NAD+ oxidoreductase (rxn02228_c), EC 1.1.1.27
   3-Mercaptolactate + NAD <-> NADH + H+ + Mercaptopyruvate  (cytosol)
   Genes: cpe:CPE0103